Corynebacterium glutamicum (jmcamza/biotech-strains-gems): Nucleotide Salvage Pathway
Organism: Corynebacterium glutamicum
67 reactions and 40 genes.
The model file names no subsystems; reactions are grouped by the subsystem or pathway that their identifiers have in BiGG, VMH, KEGG or MetaCyc, so a group may be only a fragment of its pathway.

reaction | equation | compartment | EC | gene rule | PMID
Adenosine deaminase | Adenosine + H+ + H2O → Inosine + Ammonium | cytosol | 3.5.4.4 | - | -
Inosine hydrolase | H2O + Inosine → Hypoxanthine + D-Ribose | cytosol | 3.2.2.8 | WP_003862716.1 | -
Hypoxanthine phosphoribosyltransferase (Hypoxanthine) | Hypoxanthine + 5-Phospho-alpha-D-ribose 1-diphosphate → IMP + Diphosphate | cytosol | 2.4.2.8 | WP_003856205.1 or WP_080506441.1 | -
Adenylate kinase | AMP + ATP ⇌ 2 ADP | cytosol | 2.7.4.3 | WP_003854403.1 | -
Adentylate kinase (GTP) | AMP + GTP ⇌ ADP + GDP | cytosol | 2.7.4.4 | WP_003854403.1 | -
Adenylate cyclase | ATP → CAMP + Diphosphate | cytosol | 4.6.1.1 | WP_003856253.1 or WP_080724172.1 | -
3',5'-cyclic-nucleotide phosphodiesterase | CAMP + H2O → AMP + H+ | cytosol | 3.1.4.53 | - | -
ADPribose diphosphatase | ADPribose + H2O → AMP + 2 H+ + Alpha-D-Ribose 5-phosphate | cytosol | 3.6.1.13 | WP_003858546.1 or WP_003859635.1 or WP_011014349.1 or WP_038583547.1 | -
AMP nucleosidase | AMP + H2O → Adenine + Alpha-D-Ribose 5-phosphate | cytosol | 3.2.2.4 | WP_038586696.1 | -
Adenine phosphoribosyltransferase | Adenine + 5-Phospho-alpha-D-ribose 1-diphosphate → AMP + Diphosphate | cytosol | 2.4.2.8 | WP_011014514.1 | -
Ap4A synthetase | 2 ATP + H+ → P1,P4-Bis(5'-adenosyl) tetraphosphate + Diphosphate | cytosol | 2.7.7 | WP_003862959.1 | -
Ap4A hydrolase | P1,P4-Bis(5'-adenosyl) tetraphosphate + H2O → 2 ADP + 2 H+ | cytosol | 3.6.1.41 | - | -
ATP amine hydrolysis (spontaneous) | ATP + H+ + H2O → ITP + Ammonium | cytosol | 3.5.4.18 | none (spontaneous) | -
Adentylate kinase (ITP) | AMP + ITP ⇌ ADP + IDP | cytosol | - | WP_003854403.1 | -
Nucleoside-triphosphatase (ITP) | H2O + ITP → H+ + IDP + Phosphate | cytosol | 3.6.1.5 | WP_011013872.1 | -
Nucleoside triphosphate pyrophosphorylase (itp) | H2O + ITP → H+ + IMP + Diphosphate | cytosol | 3.6.1.8 | WP_038585446.1 | -
Cytosine deaminase | Cytosine + H+ + H2O → Ammonium + Uracil | cytosol | 3.5.4.1 | WP_003855650.1 or WP_038581968.1 | -
Uracil phosphoribosyltransferase | 5-Phospho-alpha-D-ribose 1-diphosphate + Uracil → Diphosphate + UMP | cytosol | 2.4.2.9 | WP_003858289.1 or WP_003862208.1 | -
5'-nucleotidase (UMP) | H2O + UMP → Phosphate + Uridine | cytosol | 3.1.3.5 | WP_038586338.1 | -
UMP kinase | ATP + UMP ⇌ ADP + UDP | cytosol | 2.7.4.4 | WP_003863776.1 or WP_006284182.1 | -
Cytidylate kinase (CMP) | ATP + CMP ⇌ ADP + CDP | cytosol | 2.7.4.25 | WP_003863776.1 | -
Nucleoside-diphosphate kinase (ATP:CDP) | ATP + CDP ⇌ ADP + CTP | cytosol | 2.7.4.6 | WP_003859294.1 | -
Nucleoside-triphosphatase (CTP) | CTP + H2O → CDP + H+ + Phosphate | cytosol | 3.6.1.5 | WP_011013872.1 | -
Ribonucleoside-diphosphate reductase (CDP) | CDP + Reduced thioredoxin → DCDP + H2O + Oxidized thioredoxin | cytosol | 1.17.4.1 | WP_003857961.1 and WP_038585497.1 | -
Cytidylate kinase (dCMP) | ATP + DCMP ⇌ ADP + DCDP | cytosol | 2.7.4.25 | WP_003863776.1 | -
Nucleoside-diphosphate kinase (ATP:dCDP) | ATP + DCDP ⇌ ADP + DCTP | cytosol | 2.7.4.6 | WP_003859294.1 | -
DCTP deaminase | DCTP + H+ + H2O → DUTP + Ammonium | cytosol | 3.5.4.13 | WP_038586224.1 | -
DUTP diphosphatase | DUTP + H2O → DUMP + H+ + Diphosphate | cytosol | 3.6.1.23 | WP_011014744.1 or WP_038583289.1 | -
5'-nucleotidase (dUMP) | DUMP + H2O → Deoxyuridine + Phosphate | cytosol | 3.1.3.89 | WP_038586338.1 | -
Deoxyuridine kinase (ATP:Deoxyuridine) | ATP + Deoxyuridine → ADP + DUMP + H+ | cytosol | 2.7.1.21 | - | -
Thymidylate synthase | DUMP + 5,10-Methylenetetrahydrofolate → 7,8-Dihydrofolate + DTMP | cytosol | 2.1.1.45 | WP_003862391.1 or WP_011014793.1 or WP_051904626.1 | -
DTMP kinase | ATP + DTMP ⇌ ADP + DTDP | cytosol | 2.7.4.9 | WP_038583061.1 | -
Nucleoside-diphosphate kinase (ATP:dTDP) | ATP + DTDP ⇌ ADP + DTTP | cytosol | 2.7.4.6 | WP_003859294.1 | -
Nucleoside triphosphate pyrophosphorylase (dttp) | DTTP + H2O → DTMP + H+ + Diphosphate | cytosol | 3.6.1.19 | WP_038583289.1 | -
5'-nucleotidase (dTMP) | DTMP + H2O → Phosphate + Thymidine | cytosol | 3.1.3.89 | WP_038586338.1 | -
Thymidine phosphorylase | Phosphate + Thymidine ⇌ 2-Deoxy-D-ribose 1-phosphate + Thymine | cytosol | 2.4.2.4 | - | -
Uridylate kinase (dUMP) | ATP + DUMP ⇌ ADP + DUDP | cytosol | 2.7.4.9 | - | -
Nucleoside-diphosphate kinase (ATP:dUDP) | ATP + DUDP ⇌ ADP + DUTP | cytosol | 2.7.4.6 | WP_003859294.1 | -
Nucleoside triphosphate pyrophosphorylase (dctp) | DCTP + H2O → DCMP + H+ + Diphosphate | cytosol | 3.6.1.65 | WP_038583289.1 | -
Nucleoside triphosphate pyrophosphorylase (ctp) | CTP + H2O → CMP + H+ + Diphosphate | cytosol | 3.6.1.8 | WP_038583289.1 | -
GTP diphosphohydrolase | GTP + 2 H2O → GMP + 2 H+ + 2 Phosphate | cytosol | 3.6.1.5 | WP_003855910.1 | -
Guanylate kinase (GMP:ATP) | ATP + GMP ⇌ ADP + GDP | cytosol | 2.7.4.8 | WP_011014476.1 | -
GTP amine hydrolysis (spontaneous) | GTP + H+ + H2O → Ammonium + XTP | cytosol | - | none (spontaneous) | -
Nucleoside triphosphate pyrophosphorylase (xtp) | H2O + XTP → H+ + Diphosphate + Xanthosine 5'-phosphate | cytosol | 3.6.1.66 | WP_038585446.1 | -
Guanine deaminase | Guanine + H+ + H2O → Ammonium + Xanthine | cytosol | 3.5.4.3 | WP_011013788.1 | -
Xanthine phosphoribosyltransferase | 5-Phospho-alpha-D-ribose 1-diphosphate + Xanthine → Diphosphate + Xanthosine 5'-phosphate | cytosol | 2.4.2.8 | WP_003856205.1 | -
Guanine phosphoribosyltransferase | Guanine + 5-Phospho-alpha-D-ribose 1-diphosphate → GMP + Diphosphate | cytosol | 2.4.2.8 | WP_003856205.1 | -
Nucleoside-diphosphate kinase (ATP:GDP) | ATP + GDP ⇌ ADP + GTP | cytosol | 2.7.4.6 | WP_003859294.1 | -
Nucleoside-diphosphate kinase (ATP:UDP) | ATP + UDP ⇌ ADP + UTP | cytosol | 2.7.4.6 | WP_003859294.1 | -
Nucleoside triphosphate pyrophosphorylase (utp) | H2O + UTP → H+ + Diphosphate + UMP | cytosol | 3.6.1.8 | WP_038583289.1 | -
Nicotinate-nucleotide adenylyltransferase | ATP + H+ + Nicotinate D-ribonucleotide ⇌ Deamino-NAD+ + Diphosphate | cytosol | 2.7.7.18 | WP_034982784.1 | -
5'-nucleotidase (UMP) | H2O + UMP → Phosphate + Uridine | periplasm | 3.1.3.5 | WP_038582315.1 | -
Nucleoside-triphosphatase (GTP) | GTP + H2O → GDP + H+ + Phosphate | cytosol | 3.6.5.6 | WP_011013872.1 | -
Nucleoside triphosphate pyrophosphorylase (gtp) | GTP + H2O → GMP + H+ + Diphosphate | cytosol | 3.6.1.8 | WP_038583289.1 | -
Nucleoside triphosphate pyrophosphorylase (atp) | ATP + H2O → AMP + H+ + Diphosphate | cytosol | 3.6.1.8 | WP_038583289.1 | -
Nucleoside triphosphate tripolyhydrolase | GTP + H2O → Guanosine + Inorganic triphosphate | cytosol | - | WP_038585006.1 | -
Guanosine kinase | ATP + Guanosine → ADP + GMP + H+ | cytosol | 2.7.1.73 | - | -
Pyruvate kinase(3) | GDP + H+ + Phosphoenolpyruvate → GTP + Pyruvate | cytosol | 2.7.1.40 | WP_038586331.1 | -
Ribonucleoside-diphosphate reductase (GDP) | GDP + Reduced thioredoxin → DGDP + H2O + Oxidized thioredoxin | cytosol | 1.17.4.1 | WP_003857961.1 and WP_038585497.1 | -
Deoxyguanylate kinase (dGMP:ATP) | ATP + DGMP ⇌ ADP + DGDP | cytosol | 2.7.4.8 | WP_011014476.1 | -
Nucleoside-diphosphate kinase (ATP:dGDP) | ATP + DGDP ⇌ ADP + DGTP | cytosol | 2.7.4.6 | WP_003859294.1 | -
Nucleoside triphosphate pyrophosphorylase (dgtp) | DGTP + H2O → DGMP + H+ + Diphosphate | cytosol | 3.6.1.19 | WP_038583289.1 | -
Nucleoside triphosphate tripolyhydrolase | DGTP + H2O → Deoxyguanosine + Inorganic triphosphate | cytosol | 3.1.5.1 | WP_038585006.1 | -
Ribonucleoside-triphosphate reductase (ATP) (flavodoxin) | ATP + 2 Flavodoxin reduced + 2 H+ → DATP + 2 Flavodoxin semi oxidized + H2O | cytosol | - | - | -
Nucleoside-diphosphate kinase (ATP:dADP) | ATP + DADP ⇌ ADP + DATP | cytosol | 2.7.4.6 | WP_003859294.1 | -
Nucleoside triphosphate pyrophosphorylase (datp) | DATP + H2O → DAMP + H+ + Diphosphate | cytosol | 3.6.1.19 | WP_038583289.1 | -
Deoxyadenylate kinase | ATP + DAMP ⇌ ADP + DADP | cytosol | 2.7.4.3 | WP_038586622.1 | -

Genes: WP_003854403.1, WP_003856253.1, WP_080724172.1, WP_003858546.1, WP_003859635.1, WP_011014349.1, WP_038583547.1, WP_011014514.1, WP_038586696.1, WP_003862959.1, WP_003855650.1, WP_038581968.1, WP_003863776.1, WP_038586622.1, WP_038586224.1, WP_011014476.1, WP_038583061.1, WP_011014744.1, WP_038583289.1, WP_003855910.1, WP_011013788.1, WP_003856205.1, WP_080506441.1, WP_003862716.1, WP_003859294.1, WP_034982784.1, WP_038586338.1, WP_038582315.1, WP_011013872.1, WP_038585446.1, WP_038585006.1, WP_038586331.1, WP_003857961.1, WP_038585497.1, WP_003862391.1, WP_011014793.1, WP_051904626.1, WP_006284182.1, WP_003858289.1, WP_003862208.1